One subsystem of 290847.5 (emmamglass/PATHGENN), a genome-scale metabolic model of Helicobacter pylori 51: 10 reactions and 11 genes.
The model file names no subsystems; reactions are grouped by the subsystem or pathway that their identifiers have in BiGG, VMH, KEGG or MetaCyc, so a group may be only a fragment of its pathway.
Gene identifiers with a prefix, such as hps:HPSH_04375, appear to be sequence matches in KEGG and can belong to other species.

reaction | equation | compartment | EC | gene rule | PMID
(S)-2,3,4,5-tetrahydropyridine-2,6-dicarboxylate:NAD(P)+ oxidoreductase | NAD + tetrahydrodipicolinate ⇌ NADH + Dihydrodipicolinate + H+ | cytosol | 1.3.1.26 | hps:HPSH_04375 | -
(S)-2,3,4,5-tetrahydropyridine-2,6-dicarboxylate:NAD(P)+ oxidoreductase | NADP + tetrahydrodipicolinate ⇌ NADPH + H+ + Dihydrodipicolinate | cytosol | 1.3.1.26 | hps:HPSH_04375 | -
N6-(L-1,3-Dicarboxypropyl)-L-Lysine:Nad+ Oxidoreductase (L-Lysine-Forming) | Saccharopine + H2O + NAD ⇌ L-Lysine + NADH + 2-Oxoglutarate + H+ | cytosol | 1.5.1.7 | hpd:KHP_1359 | -
N-Succinyl-L-2,6-Diaminoheptanedioate:2-Oxoglutarate Amino-Transferase | 2-Oxoglutarate + N-Succinyl-L-2,6-diaminopimelate ⇌ L-Glutamate + N-Succinyl-L-2-amino-6-oxopimelate | cytosol | 2.6.1.17 | hcl:NCTC13205_00032 | -
Succinyl-Coa:2,3,4,5-Tetrahydropyridine-2,6-Dicarboxylate N-Succinyltransferase | H2O + Succinyl-CoA + tetrahydrodipicolinate ⇌ N-Succinyl-L-2-amino-6-oxopimelate + CoA | cytosol | 2.3.1.117 | hpd:KHP_0693 | -
N-Succinyl-LL-2,6-diaminoheptanedioate amidohydrolase | N-Succinyl-L-2,6-diaminopimelate + H2O ⇌ Succinate + LL-2,6-Diaminopimelate | cytosol | 3.5.1.18 | hpd:KHP_0212 | -
DAPE | LL-2,6-Diaminopimelate ⇌ meso-2,6-Diaminopimelate | cytosol | 5.1.1.7 | hpd:KHP_0752 | -
DAP-decarboxylase | meso-2,6-Diaminopimelate + H+ → CO2 + L-Lysine | cytosol | 4.1.1.20 | hpd:KHP_0287 | -
Udp-N-Acetylmuramoyl-L-Alanyl-D-Glutamate:(L)-Meso-2,6-Diaminoheptanedioate Gamma-Ligase (Adp-Forming) | ATP + meso-2,6-Diaminopimelate + UDP-N-acetylmuramoyl-L-alanyl-D-glutamate → UDP-N-acetylmuramoyl-L-alanyl-D-gamma-glutamyl-meso-2-6-diaminopimelate + ADP + Phosphate + H+ | cytosol | 6.3.2.13 | hpd:KHP_1345 | -
UDP-N-acetylmuramoyl-L-alanyl-D-glutamyl-meso-2,6-diaminopimeloyl-D-alanyl-D-alanine synthetase | Ala-Ala + UDP-N-acetylmuramoyl-L-alanyl-D-gamma-glutamyl-meso-2-6-diaminopimelate + ATP ⇌ UDP-N-acetylmuramoyl-L-alanyl-D-glutamyl-6-carboxy-L-lysyl-D-alanyl- D-alanine + ADP + Phosphate + H+ | cytosol | 6.3.2.10, 6.3.2.15 | hpd:KHP_0586 or hmo:HM1_1592 or thu:AC731_011185 | -

Subsystem: Lysine biosynthesis